Pathway: Metabolic pathways - Papaver somniferum (opium poppy) (part 2 of 16)
KEGG pathway psom01100
Organism: Papaver somniferum (opium poppy) (Eukaryotes > Plants > Eudicots > Poppy family)
Derived from the reference map by orthology, which does not show that the pathway is active here.

N-glycan precursor biosynthesis (module M00055, complete in this genome):
(3) N,N'-Chitobiosyldiphosphodolichol <=> (GlcNAc)2 (Man)1 (PP-Dol)1. GDP-D-mannose + N,N'-Chitobiosyldiphosphodolichol <=> GDP + G00003 (R05972, EC 2.4.1.142). Catalysed by beta-1,4-mannosyltransferase: 113283512, 113346270, 113356223.
(4) (GlcNAc)2 (Man)1 (PP-Dol)1 <=> (GlcNAc)2 (Man)2 (PP-Dol)1. GDP-D-mannose + G00003 <=> GDP + G00004 (R05973, EC 2.4.1.132). Catalysed by alpha-1,3/alpha-1,6-mannosyltransferase: 113283309, 113356237.
(5) (GlcNAc)2 (Man)2 (PP-Dol)1 <=> (GlcNAc)2 (Man)3 (PP-Dol)1. GDP-D-mannose + G00004 <=> GDP + G00005 (R06238, EC 2.4.1.257). Catalysed by alpha-1,3/alpha-1,6-mannosyltransferase: 113283309, 113356237.
(6) (GlcNAc)2 (Man)3 (PP-Dol)1 <=> (GlcNAc)2 (Man)4 (PP-Dol)1. G00005 + GDP-D-mannose <=> G10526 + GDP (R06127, EC 2.4.1.131). Catalysed by alpha-1,2-mannosyltransferase: 113275484, 113280281, 113282131, 113283906, 113314456.
(7) (GlcNAc)2 (Man)4 (PP-Dol)1 <=> (GlcNAc)2 (Man)5 (PP-Dol)1. G10526 + GDP-D-mannose <=> G00006 + GDP (R06128, EC 2.4.1.131). Catalysed by alpha-1,2-mannosyltransferase: 113275484, 113280281, 113282131, 113283906, 113314456.
(8) (GlcNAc)2 (Man)5 (PP-Dol)1 <=> (GlcNAc)2 (Man)6 (PP-Dol)1. Dolichyl phosphate D-mannose + G00006 <=> Dolichyl phosphate + G10595 (R06258, EC 2.4.1.258). Catalysed by alpha-1,3-mannosyltransferase: 113357561.
(9) (GlcNAc)2 (Man)6 (PP-Dol)1 <=> (GlcNAc)2 (Man)7 (PP-Dol)1. Dolichyl phosphate D-mannose + G10595 <=> Dolichyl phosphate + G10596 (R06259, EC 2.4.1.259). Catalysed by alpha-1,2-mannosyltransferase: 113277420, 113336299.
(10) (GlcNAc)2 (Man)7 (PP-Dol)1 <=> (GlcNAc)2 (Man)8 (PP-Dol)1. Dolichyl phosphate D-mannose + G10596 <=> Dolichyl phosphate + G10597 (R06260, EC 2.4.1.260). Catalysed by alpha-1,6-mannosyltransferase: 113284616, 113343855.
(11) (GlcNAc)2 (Man)8 (PP-Dol)1 <=> (GlcNAc)2 (Man)9 (PP-Dol)1. Dolichyl phosphate D-mannose + G10597 <=> Dolichyl phosphate + G00007 (R06261, EC 2.4.1.261). Catalysed by alpha-1,2-mannosyltransferase: 113277420, 113336299.
(12) From the substrate of step 1: Dolichyl phosphate <=> Dolichyl beta-D-glucosyl phosphate. UDP-glucose + Dolichyl phosphate <=> UDP + Dolichyl beta-D-glucosyl phosphate (R01005, EC 2.4.1.117). Catalysed by dolichyl-phosphate beta-glucosyltransferase: 113342748, 113348430, 113348935.
(13) Dolichyl beta-D-glucosyl phosphate + (GlcNAc)2 (Man)9 (PP-Dol)1 <=> (Glc)1 (GlcNAc)2 (Man)9 (PP-Dol)1. Dolichyl D-glucosyl phosphate + G00007 <=> Dolichyl phosphate + G10598 (R06262, EC 2.4.1.267). Catalysed by alpha-1,3-glucosyltransferase: 113288818, 113289846, 113301392.
(14) (Glc)1 (GlcNAc)2 (Man)9 (PP-Dol)1 <=> (Glc)2 (GlcNAc)2 (Man)9 (PP-Dol)1. Dolichyl D-glucosyl phosphate + G10598 <=> Dolichyl phosphate + G10599 (R06263, EC 2.4.1.265). Catalysed by alpha-1,3-glucosyltransferase: 113297322, 113302111.
(15) (Glc)2 (GlcNAc)2 (Man)9 (PP-Dol)1 <=> (Glc)3 (GlcNAc)2 (Man)9 (PP-Dol)1. Dolichyl D-glucosyl phosphate + G10599 <=> Dolichyl phosphate + G00008 (R06264, EC 2.4.1.256). Catalysed by alpha-1,2-glucosyltransferase: 113309673, 113344964.

Reductive pentose phosphate cycle (Calvin cycle) (module M00165, complete in this genome):
(1) CO2 + D-Ribulose 1,5-bisphosphate <=> 3-Phospho-D-glycerate. D-Ribulose 1,5-bisphosphate + CO2 + H2O <=> 2 3-Phospho-D-glycerate (R00024, EC 4.1.1.39). Catalysed by ribulose-bisphosphate carboxylase large chain: rbcL (26895709); ribulose-bisphosphate carboxylase small chain: 113275056, 113293231, 113304659, 113306566, 113306640, 113318867, 113318875, 113318903, 113329509, 113329536, 113330054, 113356035, 113356086, 113361997.
(2) 3-Phospho-D-glycerate <=> 3-Phospho-D-glyceroyl phosphate. ATP + 3-Phospho-D-glycerate <=> ADP + 3-Phospho-D-glyceroyl phosphate (R01512, EC 2.7.2.3). Catalysed by phosphoglycerate kinase: 113277550, 113279948, 113290047, 113298652, 113306215, 113307786, 113312405, 113313474, 113323295, 113331765, 113337816, 113343431, 113343512, 113343551.
(3) 3-Phospho-D-glyceroyl phosphate <=> D-Glyceraldehyde 3-phosphate. D-Glyceraldehyde 3-phosphate + Orthophosphate + NAD+ <=> 3-Phospho-D-glyceroyl phosphate + NADH + H+ (R01061, EC 1.2.1.12). Catalysed by glyceraldehyde 3-phosphate dehydrogenase (phosphorylating): 113276531, 113281052, 113287315, 113295260, 113298191, 113302631. Alternatively: D-Glyceraldehyde 3-phosphate + Orthophosphate + NADP+ <=> 3-Phospho-D-glyceroyl phosphate + NADPH + H+ (R01063, EC 1.2.1.13). Catalysed by glyceraldehyde-3-phosphate dehydrogenase (NADP+) (phosphorylating): 113271433, 113281293, 113289632, 113298929.
(4) D-Glyceraldehyde 3-phosphate <=> Glycerone phosphate (R01015, EC 5.3.1.1). Catalysed by triosephosphate isomerase (TIM): 113288868, 113290301, 113312211, 113315762, 113322391.
(5) D-Glyceraldehyde 3-phosphate + Glycerone phosphate <=> D-Fructose 1,6-bisphosphate. D-Fructose 1,6-bisphosphate <=> Glycerone phosphate + D-Glyceraldehyde 3-phosphate (R01068, EC 4.1.2.13). Catalysed by fructose-bisphosphate aldolase, class I: 113309123, 113321482, 113321923, 113322499, 113337564, 113348425, 113348940, 113349801, 113357679.
(6) D-Fructose 1,6-bisphosphate <=> D-Fructose 6-phosphate. D-Fructose 1,6-bisphosphate + H2O <=> D-Fructose 6-phosphate + Orthophosphate (R00762, EC 3.1.3.11). Catalysed by fructose-1,6-bisphosphatase I: 113296146, 113311230, 113314464, 113328404, 113335444, 113337238, 113344678, 113344717, 113347255, 113349712, 113357594, 113360846.
(7) D-Fructose 6-phosphate + D-Glyceraldehyde 3-phosphate <=> D-Erythrose 4-phosphate + D-Xylulose 5-phosphate (R01067, EC 2.2.1.1). Catalysed by transketolase: 113275213, 113304940, 113311944.
(8) D-Erythrose 4-phosphate + Glycerone phosphate <=> Sedoheptulose 1,7-bisphosphate. Sedoheptulose 1,7-bisphosphate <=> Glycerone phosphate + D-Erythrose 4-phosphate (R01829, EC 4.1.2.13). Catalysed by fructose-bisphosphate aldolase, class I: 113309123, 113321482, 113321923, 113322499, 113337564, 113348425, 113348940, 113349801, 113357679.
(9) From the product of step 7: D-Erythrose 4-phosphate + D-Fructose 6-phosphate <=> Sedoheptulose 7-phosphate + D-Glyceraldehyde 3-phosphate. Sedoheptulose 7-phosphate + D-Glyceraldehyde 3-phosphate <=> D-Erythrose 4-phosphate + D-Fructose 6-phosphate (R08575, EC 2.2.1.2). Catalysed by transaldolase: 113271400, 113281331, 113284313, 113355491.
(10) From the product of step 8: Sedoheptulose 1,7-bisphosphate <=> Sedoheptulose 7-phosphate. Sedoheptulose 1,7-bisphosphate + H2O <=> Sedoheptulose 7-phosphate + Orthophosphate (R01845, EC 3.1.3.37). Catalysed by sedoheptulose-bisphosphatase: 113310770, 113338801.
(11) Sedoheptulose 7-phosphate + D-Glyceraldehyde 3-phosphate <=> D-Ribose 5-phosphate + D-Xylulose 5-phosphate (R01641, EC 2.2.1.1). Catalysed by transketolase: 113275213, 113304940, 113311944.
(12) D-Ribose 5-phosphate <=> D-Ribulose 5-phosphate (R01056, EC 5.3.1.6). Catalysed by ribose 5-phosphate isomerase A: 113296478, 113299021, 113318036, 113318968, 113326586, 113331456, 113339826, 113350557, 113351206, 113353465, 113354115, 113358424.
(13) From the product of step 11: D-Xylulose 5-phosphate <=> D-Ribulose 5-phosphate. D-Ribulose 5-phosphate <=> D-Xylulose 5-phosphate (R01529, EC 5.1.3.1). Catalysed by ribulose-phosphate 3-epimerase: 113276590, 113281495, 113300388, 113318794, 113359657.
(14) D-Ribulose 5-phosphate <=> D-Ribulose 1,5-bisphosphate. ATP + D-Ribulose 5-phosphate <=> ADP + D-Ribulose 1,5-bisphosphate (R01523, EC 2.7.1.19). Catalysed by phosphoribulokinase: 113297611, 113301811.

Monolignol biosynthesis, phenylalanine/tyrosine => monolignol (module M00039, complete in this genome):
(1) L-Phenylalanine <=> trans-Cinnamate. L-Phenylalanine <=> trans-Cinnamate + Ammonia (R00697, EC 4.3.1.24). Catalysed by phenylalanine ammonia-lyase: 113294591, 113298633, 113310130, 113310719, 113328160, 113338846.
(2) trans-Cinnamate <=> 4-Coumarate. trans-Cinnamate + [Reduced NADPH---hemoprotein reductase] + Oxygen <=> 4-Coumarate + [Oxidized NADPH---hemoprotein reductase] + H2O (R02253, EC 1.14.14.91). Catalysed by trans-cinnamate 4-monooxygenase: 113310740, 113322609.
(3) New starting compound: L-Tyrosine <=> 4-Coumarate. Reaction R00737. No gene is listed for this step.
(4) 4-Coumarate <=> p-Coumaroyl-CoA. ATP + 4-Coumarate + CoA <=> AMP + Diphosphate + p-Coumaroyl-CoA (R01616, EC 6.2.1.12). Catalysed by 4-coumarate--CoA ligase: 113276544, 113276897, 113277777, 113298660, 113310170, 113310171, 113310713, 113319058, 113320502, 113320805, 113322446, 113322461, 113337745, 113339745, 113342567, 113344441, 113349007.
(5) p-Coumaroyl-CoA <=> 4-Hydroxycinnamyl aldehyde. 4-Hydroxycinnamyl aldehyde + CoA + NADP+ <=> p-Coumaroyl-CoA + NADPH + H+ (R01615, EC 1.2.1.44). Catalysed by cinnamoyl-CoA reductase: 113283417, 113310297, 113310538, 113315025, 113321830, 113329997, 113330151, 113356608.
(6) 4-Hydroxycinnamyl aldehyde <=> 4-Coumaryl alcohol. 4-Hydroxycinnamyl aldehyde + NADPH + H+ <=> 4-Coumaryl alcohol + NADP+ (R07437, EC 1.1.1.195). Catalysed by cinnamyl-alcohol dehydrogenase: 113288982, 113288983, 113288984, 113289163, 113291213, 113293066, 113297514, 113301638, 113330848.
(7) From the product of step 4: p-Coumaroyl-CoA <=> 4-Coumaroylshikimate. p-Coumaroyl-CoA + Shikimate <=> CoA + 4-Coumaroylshikimate (R02416, EC 2.3.1.133). Catalysed by shikimate O-hydroxycinnamoyltransferase: 113272562, 113274602, 113278289, 113278601, 113278961, 113280603, 113280708, 113280793, 113285437, 113287953, 113287955, 113299341, 113323848, 113326985, 113328720, 113329080, 113329834, 113335146, 113339257, 113339443, 113339653, 113339698, 113339791, 113339843, 113341730, 113342669, 113343922, 113344094, 113351314, 113351316, 113352341, 113352616, 113352701, 113358604, 113360513, 113362825.
(8) 4-Coumaroylshikimate <=> 5-O-Caffeoylshikimic acid. 4-Coumaroylshikimate + [Reduced NADPH---hemoprotein reductase] + Oxygen <=> 5-O-Caffeoylshikimic acid + [Oxidized NADPH---hemoprotein reductase] + H2O (R06582, EC 1.14.14.96). Catalysed by 5-O-(4-coumaroyl)-D-quinate 3'-monooxygenase: 113298939, 113358675.
(9) 5-O-Caffeoylshikimic acid <=> Caffeoyl-CoA. 5-O-Caffeoylshikimic acid + CoA <=> Caffeoyl-CoA + Shikimate (R07433, EC 2.3.1.133). Catalysed by shikimate O-hydroxycinnamoyltransferase: 113272562, 113274602, 113278289, 113278601, 113278961, 113280603, 113280708, 113280793, 113285437, 113287953, 113287955, 113299341, 113323848, 113326985, 113328720, 113329080, 113329834, 113335146, 113339257, 113339443, 113339653, 113339698, 113339791, 113339843, 113341730, 113342669, 113343922, 113344094, 113351314, 113351316, 113352341, 113352616, 113352701, 113358604, 113360513, 113362825.
(10) Caffeoyl-CoA <=> Feruloyl-CoA. S-Adenosyl-L-methionine + Caffeoyl-CoA <=> S-Adenosyl-L-homocysteine + Feruloyl-CoA (R01942, EC 2.1.1.104). Catalysed by caffeoyl-CoA O-methyltransferase: 113277235, 113289540, 113298021, 113335757, 113335817, 113347633, 113347951, 113347957, 113347958, 113347959, 113349410, 113349416, 113349417, 113349418, 113352189, 113354106.
(11) Feruloyl-CoA <=> Coniferyl aldehyde. Coniferyl aldehyde + CoA + NADP+ <=> Feruloyl-CoA + NADPH + H+ (R02193, EC 1.2.1.44). Catalysed by cinnamoyl-CoA reductase: 113283417, 113310297, 113310538, 113315025, 113321830, 113329997, 113330151, 113356608.
(12) Coniferyl aldehyde <=> Coniferyl alcohol. Coniferyl alcohol + NADP+ <=> Coniferyl aldehyde + NADPH + H+ (R02593, EC 1.1.1.195). Catalysed by cinnamyl-alcohol dehydrogenase: 113288982, 113288983, 113288984, 113289163, 113291213, 113293066, 113297514, 113301638, 113330848.
(13) From the product of step 11: Coniferyl aldehyde <=> 5-Hydroxyconiferaldehyde. Coniferyl aldehyde + NADPH + H+ + Oxygen <=> 5-Hydroxyconiferaldehyde + NADP+ + H2O (R06572, EC 1.14.13.-). Catalysed by ferulate-5-hydroxylase: 113288769, 113289461, 113355933.
(14) 5-Hydroxyconiferaldehyde <=> Sinapoyl aldehyde. 5-Hydroxyconiferaldehyde + S-Adenosyl-L-methionine <=> Sinapoyl aldehyde + S-Adenosyl-L-homocysteine (R06576, EC 2.1.1.68). Catalysed by caffeic acid 3-O-methyltransferase / acetylserotonin O-methyltransferase / flavone 3'-O-methyltransferase: 113286544, 113288498, 113326813, 113332502, 113341805, 113346262, 113346520.
(15) Sinapoyl aldehyde <=> Sinapyl alcohol. Sinapyl alcohol + NADP+ <=> Sinapoyl aldehyde + NADPH + H+ (R03918, EC 1.1.1.195). Catalysed by cinnamyl-alcohol dehydrogenase: 113288982, 113288983, 113288984, 113289163, 113291213, 113293066, 113297514, 113301638, 113330848.

Tocopherol/tocotorienol biosynthesis, homogentisate + phytyl/geranylgeranyl-PP => tocopherol/tocotorienol (module M00112, complete in this genome):
(1) Phytyl diphosphate + Homogentisate <=> 2-Methyl-6-phytylquinol. Phytyl diphosphate + Homogentisate <=> 2-Methyl-6-phytylquinol + Diphosphate + CO2 (R07500, EC 2.5.1.115). Catalysed by homogentisate phytyltransferase / homogentisate geranylgeranyltransferase: 113299270, 113355629, 113358337.
(2) 2-Methyl-6-phytylquinol <=> 2,3-Dimethyl-5-phytylquinol. 2-Methyl-6-phytylquinol + S-Adenosyl-L-methionine <=> 2,3-Dimethyl-5-phytylquinol + S-Adenosyl-L-homocysteine (R07501, EC 2.1.1.295). Catalysed by MPBQ/MSBQ methyltransferase: 113318712, 113342468, 113347188, 113350010.
(3) 2,3-Dimethyl-5-phytylquinol <=> gamma-Tocopherol (R07502, EC 5.5.1.24). Catalysed by tocopherol cyclase: 113348252, 113349107.
(4) gamma-Tocopherol <=> alpha-Tocopherol. S-Adenosyl-L-methionine + gamma-Tocopherol <=> S-Adenosyl-L-homocysteine + alpha-Tocopherol (R07236, EC 2.1.1.95). Catalysed by tocopherol O-methyltransferase: 113347964, 113349396.
(5) From the product of step 1: 2-Methyl-6-phytylquinol <=> delta-Tocopherol (R07503, EC 5.5.1.24). Catalysed by tocopherol cyclase: 113348252, 113349107.
(6) delta-Tocopherol <=> beta-Tocopherol. delta-Tocopherol + S-Adenosyl-L-methionine <=> beta-Tocopherol + S-Adenosyl-L-homocysteine (R07504, EC 2.1.1.95). Catalysed by tocopherol O-methyltransferase: 113347964, 113349396.
(7) From the substrate of step 1: Geranylgeranyl diphosphate + Homogentisate <=> 6-Geranylgeranyl-2-methylbenzene-1,4-diol. Geranylgeranyl diphosphate + Homogentisate <=> Diphosphate + 6-Geranylgeranyl-2-methylbenzene-1,4-diol + CO2 (R10708, EC 2.5.1.116). Catalysed by homogentisate phytyltransferase / homogentisate geranylgeranyltransferase: 113299270, 113355629, 113358337.
(8) 6-Geranylgeranyl-2-methylbenzene-1,4-diol <=> 6-Geranylgeranyl-2,3-dimethylbenzene-1,4-diol. S-Adenosyl-L-methionine + 6-Geranylgeranyl-2-methylbenzene-1,4-diol <=> S-Adenosyl-L-homocysteine + 6-Geranylgeranyl-2,3-dimethylbenzene-1,4-diol (R10710, EC 2.1.1.295). Catalysed by MPBQ/MSBQ methyltransferase: 113318712, 113342468, 113347188, 113350010.
(9) 6-Geranylgeranyl-2,3-dimethylbenzene-1,4-diol <=> gamma-Tocotrienol. gamma-Tocotrienol <=> 6-Geranylgeranyl-2,3-dimethylbenzene-1,4-diol (R10624, EC 5.5.1.24). Catalysed by tocopherol cyclase: 113348252, 113349107.
(10) gamma-Tocotrienol <=> alpha-Tocotrienol. S-Adenosyl-L-methionine + gamma-Tocotrienol <=> S-Adenosyl-L-homocysteine + alpha-Tocotrienol (R10491, EC 2.1.1.95). Catalysed by tocopherol O-methyltransferase: 113347964, 113349396.
(11) From the product of step 7: 6-Geranylgeranyl-2-methylbenzene-1,4-diol <=> delta-Tocotrienol. delta-Tocotrienol <=> 6-Geranylgeranyl-2-methylbenzene-1,4-diol (R10623, EC 5.5.1.24). Catalysed by tocopherol cyclase: 113348252, 113349107.
(12) delta-Tocotrienol <=> beta-Tocotrienol. S-Adenosyl-L-methionine + delta-Tocotrienol <=> S-Adenosyl-L-homocysteine + beta-Tocotrienol (R10492, EC 2.1.1.95). Catalysed by tocopherol O-methyltransferase: 113347964, 113349396.

Tetrahydrofolate biosynthesis, GTP => THF (module M00126, complete in this genome):
(1) GTP <=> Formamidopyrimidine nucleoside triphosphate. GTP + H2O <=> Formamidopyrimidine nucleoside triphosphate (R00428, EC 3.5.4.16). Catalysed by GTP cyclohydrolase IA: 113282916, 113296685, 113354500.
(2) Formamidopyrimidine nucleoside triphosphate <=> 2,5-Diaminopyrimidine nucleoside triphosphate. Formamidopyrimidine nucleoside triphosphate + H2O <=> 2,5-Diaminopyrimidine nucleoside triphosphate + Formate (R05046, EC 3.5.4.16). Catalysed by GTP cyclohydrolase IA: 113282916, 113296685, 113354500.
(3) 2,5-Diaminopyrimidine nucleoside triphosphate <=> 2,5-Diamino-6-(5'-triphosphoryl-3',4'-trihydroxy-2'-oxopentyl)-amino-4-oxopyrimidine (R05048, EC 3.5.4.16). Catalysed by GTP cyclohydrolase IA: 113282916, 113296685, 113354500.
(4) 2,5-Diamino-6-(5'-triphosphoryl-3',4'-trihydroxy-2'-oxopentyl)-amino-4-oxopyrimidine <=> 7,8-Dihydroneopterin 3'-triphosphate. 7,8-Dihydroneopterin 3'-triphosphate + H2O <=> 2,5-Diamino-6-(5'-triphosphoryl-3',4'-trihydroxy-2'-oxopentyl)-amino-4-oxopyrimidine (R04639, EC 3.5.4.16). Catalysed by GTP cyclohydrolase IA: 113282916, 113296685, 113354500.
(5) 7,8-Dihydroneopterin 3'-triphosphate <=> Dihydroneopterin phosphate. Reaction R04638. No gene is listed for this step.
(6) Dihydroneopterin phosphate <=> 7,8-Dihydroneopterin. Reaction R04621. No gene is listed for this step.
- Alternative to steps 5-6: 7,8-Dihydroneopterin 3'-triphosphate <=> 7,8-Dihydroneopterin. 7,8-Dihydroneopterin 3'-triphosphate + 3 H2O <=> 7,8-Dihydroneopterin + 3 Orthophosphate (R04620, EC 3.1.3.1). Catalysed by alkaline phosphatase D: 113296012, 113299681, 113303494.
(7) 7,8-Dihydroneopterin <=> 6-(Hydroxymethyl)-7,8-dihydropterin. 7,8-Dihydroneopterin <=> Glycolaldehyde + 6-(Hydroxymethyl)-7,8-dihydropterin (R03504, EC 4.1.2.25). Catalysed by 7,8-dihydroneopterin aldolase/epimerase/oxygenase: 113304189, 113313814, 113314003, 113344741, 113344744, 113353313.
(8) 6-(Hydroxymethyl)-7,8-dihydropterin <=> 6-Hydroxymethyl-7,8-dihydropterin diphosphate. ATP + 6-(Hydroxymethyl)-7,8-dihydropterin <=> AMP + 6-Hydroxymethyl-7,8-dihydropterin diphosphate (R03503, EC 2.7.6.3). Catalysed by 2-amino-4-hydroxy-6-hydroxymethyldihydropteridine diphosphokinase / dihydropteroate synthase: 113281838.
(9) From the product of step 7: 6-(Hydroxymethyl)-7,8-dihydropterin <=> Dihydropteroate. 6-(Hydroxymethyl)-7,8-dihydropterin + 4-Aminobenzoate <=> Dihydropteroate + H2O (R03066, EC 2.5.1.15). Catalysed by 2-amino-4-hydroxy-6-hydroxymethyldihydropteridine diphosphokinase / dihydropteroate synthase: 113281838.
(10) From the product of step 8: 6-Hydroxymethyl-7,8-dihydropterin diphosphate <=> Dihydropteroate. 6-Hydroxymethyl-7,8-dihydropterin diphosphate + 4-Aminobenzoate <=> Diphosphate + Dihydropteroate (R03067, EC 2.5.1.15). Catalysed by 2-amino-4-hydroxy-6-hydroxymethyldihydropteridine diphosphokinase / dihydropteroate synthase: 113281838.
(11) Dihydropteroate <=> Dihydrofolate. ATP + Dihydropteroate + L-Glutamate <=> ADP + Orthophosphate + Dihydrofolate (R02237, EC 6.3.2.12, 6.3.2.17). Catalysed by folylpolyglutamate synthase: 113288223, 113310246, 113310734, 113321878, 113322666, 113332968; dihydrofolate synthase: 113321187, 113340246.
(12) Dihydrofolate <=> Tetrahydrofolate. Tetrahydrofolate + NAD+ <=> Dihydrofolate + NADH + H+ (R00936, EC 1.5.1.3). Catalysed by dihydrofolate reductase / thymidylate synthase: 113285996, 113307581, 113323259. Alternatively: Tetrahydrofolate + NADP+ <=> Dihydrofolate + NADPH + H+ (R00939, EC 1.5.1.3). Catalysed by dihydrofolate reductase / thymidylate synthase: 113285996, 113307581, 113323259.

Pentose phosphate pathway (Pentose phosphate cycle) (module M00004, complete in this genome):
(1) beta-D-Glucose 6-phosphate <=> D-Glucono-1,5-lactone 6-phosphate. beta-D-Glucose 6-phosphate + NADP+ <=> D-Glucono-1,5-lactone 6-phosphate + NADPH + H+ (R02736, EC 1.1.1.363, 1.1.1.49). Catalysed by glucose-6-phosphate 1-dehydrogenase: 113271695, 113276556, 113278784, 113281005, 113281557, 113302640, 113304626, 113358055. Alternatively: beta-D-Glucose 6-phosphate + NAD+ <=> D-Glucono-1,5-lactone 6-phosphate + NADH + H+ (R10907, EC 1.1.1.363). Catalysed by glucose-6-phosphate 1-dehydrogenase: 113271695, 113276556, 113278784, 113281005, 113281557, 113302640, 113304626, 113358055.
(2) D-Glucono-1,5-lactone 6-phosphate <=> 6-Phospho-D-gluconate. D-Glucono-1,5-lactone 6-phosphate + H2O <=> 6-Phospho-D-gluconate (R02035, EC 3.1.1.31). Catalysed by 6-phosphogluconolactonase: 113271757, 113280906, 113280919, 113348275, 113349083.
(3) 6-Phospho-D-gluconate <=> D-Ribulose 5-phosphate. 6-Phospho-D-gluconate + NADP+ <=> D-Ribulose 5-phosphate + CO2 + NADPH + H+ (R01528, EC 1.1.1.44). Catalysed by 6-phosphogluconate dehydrogenase: 113275707, 113281904, 113294600, 113328170. Alternatively: 6-Phospho-D-gluconate + NAD+ <=> D-Ribulose 5-phosphate + CO2 + NADH + H+ (R10221, EC 1.1.1.343). Catalysed by 6-phosphogluconate dehydrogenase: 113275707, 113281904, 113294600, 113328170.
(4) D-Ribulose 5-phosphate <=> D-Xylulose 5-phosphate. Reaction R01529 (113276590, 113281495, 113300388, 113318794, 113359657), as in step 13 of module M00165.
(5) From the product of step 3: D-Ribulose 5-phosphate <=> D-Ribose 5-phosphate. Reaction R01056 (113296478, 113299021, 113318036, 113318968, 113326586, 113331456, 113339826, 113350557, 113351206, 113353465, 113354115, 113358424), as in step 12 of module M00165.
(6) D-Ribose 5-phosphate + D-Xylulose 5-phosphate <=> Sedoheptulose 7-phosphate + D-Glyceraldehyde 3-phosphate. Reaction R01641 (113275213, 113304940, 113311944), as in step 11 of module M00165.
(7) Sedoheptulose 7-phosphate + D-Glyceraldehyde 3-phosphate <=> D-Erythrose 4-phosphate + D-Fructose 6-phosphate. Reaction R08575 (113271400, 113281331, 113284313, 113355491), as in step 9 of module M00165.
(8) D-Erythrose 4-phosphate + D-Xylulose 5-phosphate <=> D-Fructose 6-phosphate + D-Glyceraldehyde 3-phosphate. Reaction R01067 (113275213, 113304940, 113311944), as in step 7 of module M00165.
(9) D-Fructose 6-phosphate <=> alpha-D-Glucose 6-phosphate. alpha-D-Glucose 6-phosphate <=> D-Fructose 6-phosphate (R13199, EC 5.3.1.9). Catalysed by glucose-6-phosphate isomerase: 113283590, 113289242, 113294277, 113356781.
(10) alpha-D-Glucose 6-phosphate <=> beta-D-Glucose 6-phosphate (R02739, EC 5.1.3.15, 5.3.1.9). Catalysed by glucose-6-phosphate 1-epimerase: 113276188, 113282310, 113299284, 113322767, 113335468, 113340195, 113347220, 113358553; glucose-6-phosphate isomerase: 113283590, 113289242, 113294277, 113356781.

Valine/isoleucine biosynthesis, pyruvate => valine / 2-oxobutanoate => isoleucine (module M00019, complete in this genome):
(1) Pyruvate <=> (S)-2-Acetolactate. (S)-2-Acetolactate + CO2 <=> 2 Pyruvate (R00226, EC 2.2.1.6). Catalysed by acetolactate synthase I/II/III large subunit: 113276638, 113281531; acetolactate synthase I/III small subunit: 113314201, 113318485, 113329952.
(2) (S)-2-Acetolactate <=> 3-Hydroxy-3-methyl-2-oxobutanoic acid (R05071, EC 1.1.1.86). Catalysed by ketol-acid reductoisomerase: 113297034, 113297036, 113302249, 113302251.
(3) 3-Hydroxy-3-methyl-2-oxobutanoic acid => (R)-2,3-Dihydroxy-3-methylbutanoate. (R)-2,3-Dihydroxy-3-methylbutanoate + NADP+ <=> 3-Hydroxy-3-methyl-2-oxobutanoic acid + NADPH + H+ (R04440, EC 1.1.1.86). Catalysed by ketol-acid reductoisomerase: 113297034, 113297036, 113302249, 113302251.
- Alternative to steps 2-3: (S)-2-Acetolactate => (R)-2,3-Dihydroxy-3-methylbutanoate. (R)-2,3-Dihydroxy-3-methylbutanoate + NADP+ <=> (S)-2-Acetolactate + NADPH + H+ (R04439, EC 1.1.1.86). Catalysed by ketol-acid reductoisomerase: 113297034, 113297036, 113302249, 113302251.
(4) (R)-2,3-Dihydroxy-3-methylbutanoate <=> 3-Methyl-2-oxobutanoic acid. (R)-2,3-Dihydroxy-3-methylbutanoate <=> 3-Methyl-2-oxobutanoic acid + H2O (R04441, EC 4.2.1.9). Catalysed by dihydroxy-acid dehydratase: 113283060, 113296815.
(5) 3-Methyl-2-oxobutanoic acid <=> L-Valine. L-Valine + 2-Oxoglutarate <=> 3-Methyl-2-oxobutanoic acid + L-Glutamate (R01214, EC 2.6.1.42). Catalysed by branched-chain amino acid aminotransferase: 113283407, 113285924, 113286720, 113356601.
(6) New starting compound: 2-Oxobutanoate <=> (S)-2-Aceto-2-hydroxybutanoate. Pyruvate + 2-Oxobutanoate <=> (S)-2-Aceto-2-hydroxybutanoate + CO2 (R08648, EC 2.2.1.6). Catalysed by acetolactate synthase I/II/III large subunit: 113276638, 113281531; acetolactate synthase I/III small subunit: 113314201, 113318485, 113329952.
(7) (S)-2-Aceto-2-hydroxybutanoate <=> (R)-3-Hydroxy-3-methyl-2-oxopentanoate (R05069, EC 1.1.1.86). Catalysed by ketol-acid reductoisomerase: 113297034, 113297036, 113302249, 113302251.
(8) (R)-3-Hydroxy-3-methyl-2-oxopentanoate => (R)-2,3-Dihydroxy-3-methylpentanoate. (R)-2,3-Dihydroxy-3-methylpentanoate + NADP+ <=> (R)-3-Hydroxy-3-methyl-2-oxopentanoate + NADPH + H+ (R05068, EC 1.1.1.86). Catalysed by ketol-acid reductoisomerase: 113297034, 113297036, 113302249, 113302251.
(9) (R)-2,3-Dihydroxy-3-methylpentanoate <=> (S)-3-Methyl-2-oxopentanoic acid. (R)-2,3-Dihydroxy-3-methylpentanoate <=> (S)-3-Methyl-2-oxopentanoic acid + H2O (R05070, EC 4.2.1.9). Catalysed by dihydroxy-acid dehydratase: 113283060, 113296815.
(10) (S)-3-Methyl-2-oxopentanoic acid <=> L-Isoleucine. L-Isoleucine + 2-Oxoglutarate <=> (S)-3-Methyl-2-oxopentanoic acid + L-Glutamate (R02199, EC 2.6.1.42). Catalysed by branched-chain amino acid aminotransferase: 113283407, 113285924, 113286720, 113356601.

Glycolysis (Embden-Meyerhof pathway), glucose => pyruvate (module M00001, complete in this genome):
(1) alpha-D-Glucose <=> alpha-D-Glucose 6-phosphate. ATP + alpha-D-Glucose <=> ADP + alpha-D-Glucose 6-phosphate (R01786, EC 2.7.1.1). Catalysed by hexokinase: 113292582, 113292618, 113294240, 113296344, 113300536, 113300650, 113311489, 113311495, 113313409, 113314971, 113315094, 113317926, 113320105, 113320442, 113320791, 113323508, 113330345, 113330669, 113332766, 113348122, 113349248, 113353130, 113357138, 113361573.
(2) alpha-D-Glucose 6-phosphate <=> D-Fructose 6-phosphate. Reaction R13199 (113283590, 113289242, 113294277, 113356781), as in step 9 of module M00004.
(3) D-Fructose 6-phosphate <=> D-Fructose 1,6-bisphosphate. ATP + D-Fructose 6-phosphate <=> ADP + D-Fructose 1,6-bisphosphate (R00756, EC 2.7.1.11). Catalysed by 6-phosphofructokinase 1: 113275949, 113277430, 113281634, 113296054, 113298009, 113317098, 113319627, 113348075, 113349294.
(4) D-Fructose 1,6-bisphosphate <=> Glycerone phosphate + D-Glyceraldehyde 3-phosphate. Reaction R01068 (113309123, 113321482, 113321923, 113322499, 113337564, 113348425, 113348940, 113349801, 113357679), as in step 5 of module M00165.
(5) Glycerone phosphate <=> D-Glyceraldehyde 3-phosphate. Reaction R01015 (113288868, 113290301, 113312211, 113315762, 113322391), as in step 4 of module M00165.
(6) D-Glyceraldehyde 3-phosphate <=> 3-Phospho-D-glyceroyl phosphate. Reaction R01061 (113276531, 113281052, 113287315, 113295260, 113298191, 113302631), as in step 3 of module M00165. Alternatively: Reaction R01063 (113271433, 113281293, 113289632, 113298929), as in step 3 of module M00165.
(7) 3-Phospho-D-glyceroyl phosphate <=> 3-Phospho-D-glycerate. Reaction R01512 (113277550, 113279948, 113290047, 113298652, 113306215, 113307786, 113312405, 113313474, 113323295, 113331765, 113337816, 113343431, 113343512, 113343551), as in step 2 of module M00165.
(8) 3-Phospho-D-glycerate <=> 2-Phospho-D-glycerate. 2-Phospho-D-glycerate <=> 3-Phospho-D-glycerate (R01518, EC 5.4.2.11, 5.4.2.12). Catalysed by 2,3-bisphosphoglycerate-dependent phosphoglycerate mutase: 113286889, 113325889; 2,3-bisphosphoglycerate-independent phosphoglycerate mutase: 113308696, 113322372; 2,3-bisphosphoglycerate-dependent phosphoglycerate mutase: 113289458, 113296597, 113308464, 113313513, 113314039, 113320138, 113320339, 113323051, 113323596.
(9) 2-Phospho-D-glycerate <=> Phosphoenolpyruvate. 2-Phospho-D-glycerate <=> Phosphoenolpyruvate + H2O (R00658, EC 4.2.1.11). Catalysed by enolase 1/2/3: 113275119, 113284259, 113295199, 113298373, 113298480, 113301902, 113303002, 113304751, 113307911, 113321380.
(10) Phosphoenolpyruvate <=> Pyruvate. ATP + Pyruvate <=> ADP + Phosphoenolpyruvate (R00200, EC 2.7.1.40). Catalysed by pyruvate kinase: 113285450, 113287281, 113288461, 113294926, 113297359, 113298763, 113299652, 113302068, 113303490, 113310790, 113313555, 113313747, 113321581, 113322419, 113323885, 113342410, 113347198.

Lycopene biosynthesis, geranylgeranyl-PP => lycopene (module M00097, complete in this genome):
(1) Geranylgeranyl diphosphate <=> Prephytoene diphosphate. 2 Geranylgeranyl diphosphate <=> Diphosphate + Prephytoene diphosphate (R02065, EC 2.5.1.32). Catalysed by 15-cis-phytoene synthase: 113275278, 113282577, 113297112.
(2) Prephytoene diphosphate <=> 15-cis-Phytoene. Prephytoene diphosphate <=> Diphosphate + 15-cis-Phytoene (R04218, EC 2.5.1.32). Catalysed by 15-cis-phytoene synthase: 113275278, 113282577, 113297112.
(3) 15-cis-Phytoene <=> 15,9'-dicis-Phytofluene. 15-cis-Phytoene + Plastoquinone <=> 15,9'-dicis-Phytofluene + Plastoquinol (R09653, EC 1.3.5.5). Catalysed by 15-cis-phytoene desaturase: 113339774, 113340075.
(4) 15,9'-dicis-Phytofluene <=> 9,15,9'-tricis-zeta-Carotene. 15,9'-dicis-Phytofluene + Plastoquinone <=> 9,15,9'-tricis-zeta-Carotene + Plastoquinol (R09654, EC 1.3.5.5). Catalysed by 15-cis-phytoene desaturase: 113339774, 113340075.
(5) 9,15,9'-tricis-zeta-Carotene <=> 9,9'-dicis-zeta-Carotene (R09655, EC 5.2.1.12). Catalysed by zeta-carotene isomerase: 113283997, 113315667.
(6) 9,9'-dicis-zeta-Carotene <=> 7,9,9'-tricis-Neurosporene. 9,9'-dicis-zeta-Carotene + Quinone <=> 7,9,9'-tricis-Neurosporene + Hydroquinone (R09656, EC 1.3.5.6). Catalysed by zeta-carotene desaturase: 113332730, 113347119.
(7) 7,9,9'-tricis-Neurosporene <=> 7,9,7',9'-tetracis-Lycopene. 7,9,9'-tricis-Neurosporene + Quinone <=> 7,9,7',9'-tetracis-Lycopene + Hydroquinone (R09658, EC 1.3.5.6). Catalysed by zeta-carotene desaturase: 113332730, 113347119.
(8) 7,9,7',9'-tetracis-Lycopene <=> Lycopene (R07512, EC 5.2.1.13). Catalysed by prolycopene isomerase: 113309690, 113322641.
(9) From the product of step 2: 15-cis-Phytoene <=> all-trans-Phytofluene. Reaction R09692. No gene is listed for this step.
(10) all-trans-Phytofluene <=> all-trans-zeta-Carotene. all-trans-Phytofluene + Acceptor <=> all-trans-zeta-Carotene + Reduced acceptor (R04787, EC 1.3.5.5). Catalysed by 15-cis-phytoene desaturase: 113339774, 113340075.
(11) all-trans-zeta-Carotene <=> all-trans-Neurosporene. all-trans-zeta-Carotene + Reduced acceptor + Oxygen <=> all-trans-Neurosporene + 2 H2O + Acceptor (R04798, EC 1.3.5.6). Catalysed by zeta-carotene desaturase: 113332730, 113347119.
(12) all-trans-Neurosporene <=> Lycopene. all-trans-Neurosporene + Reduced acceptor + Oxygen <=> Lycopene + Acceptor + 2 H2O (R04800, EC 1.3.5.6). Catalysed by zeta-carotene desaturase: 113332730, 113347119.
